A KEGG organism pathway
Organism: Paraburkholderia graminis (Prokaryotes > Bacteria > Betaproteobacteria > Paraburkholderia) (part 6 of 10)
Projected from a reference pathway through KEGG orthologs, so not all of it need apply to this organism.

Reaction sequence 86 (genes listed for only part of it)
(4) trans-3-Hydroxycinnamate <=> trans-2,3-Dihydroxycinnamate. trans-3-Hydroxycinnamate + Oxygen + NADH + H+ <=> trans-2,3-Dihydroxycinnamate + H2O + NAD+ (R06787, EC 1.14.13.127). Catalysed by 3-(3-hydroxy-phenyl)propionate hydroxylase: CUJ91_22965, CUJ91_29235.
(5) trans-2,3-Dihydroxycinnamate <=> 2-Hydroxy-6-ketononatrienedioate. Reaction R06788. No gene is listed for this step.
(6) 2-Hydroxy-6-ketononatrienedioate <=> 2-Hydroxy-2,4-pentadienoate. Reaction R06789. No gene is listed for this step.
(7) 2-Hydroxy-2,4-pentadienoate <=> 4-Hydroxy-2-oxopentanoate. 2-Hydroxy-2,4-pentadienoate + H2O <=> 4-Hydroxy-2-oxopentanoate (R02601, EC 4.2.1.80). Catalysed by 2-keto-4-pentenoate hydratase: CUJ91_09410, CUJ91_30195.
(8) 4-Hydroxy-2-oxopentanoate <=> Acetaldehyde. Acetaldehyde + Pyruvate <=> 4-Hydroxy-2-oxopentanoate (R00750, EC 4.1.3.39). Catalysed by 4-hydroxy 2-oxovalerate aldolase: dmpG (CUJ91_31740).
(9) Acetaldehyde <=> Acetyl-CoA. Acetaldehyde + CoA + NAD+ <=> Acetyl-CoA + NADH + H+ (R00228, EC 1.2.1.10). Catalysed by acetaldehyde dehydrogenase: CUJ91_31735.

Reaction sequence 87 (genes listed for only part of it)
(1) Xanthine <=> Urate. Reaction R02103 (CUJ91_19585, CUJ91_23215, CUJ91_19590, CUJ91_23210, xdhA, xdhB, CUJ91_19595, CUJ91_23205), as in step 7 of reaction sequence 29.
(2) Urate <=> 5-Hydroxyisourate. Reaction R02106 or R09514. No gene is listed for this step.
(3) 5-Hydroxyisourate <=> 5-Hydroxy-2-oxo-4-ureido-2,5-dihydro-1H-imidazole-5-carboxylate. 5-Hydroxyisourate + H2O <=> 5-Hydroxy-2-oxo-4-ureido-2,5-dihydro-1H-imidazole-5-carboxylate (R06601, EC 3.5.2.17). Catalysed by 5-hydroxyisourate hydrolase: uraH (CUJ91_09735).
(4) 5-Hydroxy-2-oxo-4-ureido-2,5-dihydro-1H-imidazole-5-carboxylate <=> (S)-Allantoin. 5-Hydroxy-2-oxo-4-ureido-2,5-dihydro-1H-imidazole-5-carboxylate <=> (S)-Allantoin + CO2 (R06604, EC 4.1.1.97). Catalysed by 2-oxo-4-hydroxy-4-carboxy-5-ureidoimidazoline decarboxylase: uraD (CUJ91_09755).
(5) (S)-Allantoin <=> Allantoate. (S)-Allantoin + H2O <=> Allantoate (R02425, EC 3.5.2.5). Catalysed by allantoinase: CUJ91_31875; allantoinase: CUJ91_09760.
(6) Allantoate <=> Urea. Allantoate + H2O <=> (S)-Ureidoglycolate + Urea (R02422, EC 3.5.3.4). Catalysed by allantoicase: alc (CUJ91_09750), alc (CUJ91_15305).

Reaction sequence 88 (genes listed for only part of it)
(1) D-Glucose 1-phosphate <=> UDP-glucose. Reaction R00289 (galU), as in step 3 of reaction sequence 45.
(2) UDP-glucose <=> UDP-glucuronate. UDP-glucose + H2O + 2 NAD+ <=> UDP-glucuronate + 2 NADH + 2 H+ (R00286, EC 1.1.1.22). Catalysed by UDPglucose 6-dehydrogenase: CUJ91_13400.
(3) UDP-glucuronate <=> beta-D-Glucuronoside. Reaction R01383. No gene is listed for this step.
(4) beta-D-Glucuronoside <=> D-Glucuronate. Reaction R01478. No gene is listed for this step.
(5) D-Glucuronate <=> L-Gulonate. L-Gulonate + NADP+ <=> D-Glucuronate + NADPH + H+ (R01481, EC 1.1.1.2). Catalysed by alcohol dehydrogenase (NADP+): CUJ91_10630.
(6) L-Gulonate <=> L-Gulono-1,4-lactone. L-Gulono-1,4-lactone + H2O <=> L-Gulonate (R02933, EC 3.1.1.17). Catalysed by gluconolactonase: CUJ91_28430, CUJ91_28655, CUJ91_33895.
(7) L-Gulono-1,4-lactone => Ascorbate. Reaction R03184 then R00647 or R10053. No gene is listed for this step.

Reaction sequence 89 (genes listed for only part of it)
(1) D-Glucuronate <=> D-Fructuronate. Reaction R01482. No gene is listed for this step.
(2) D-Fructuronate <=> D-Mannonate. D-Mannonate + NAD+ <=> D-Fructuronate + NADH + H+ (R02454, EC 1.1.1.57). Catalysed by fructuronate reductase: CUJ91_19840.
(3) D-Mannonate <=> 2-Dehydro-3-deoxy-D-gluconate. D-Mannonate <=> 2-Dehydro-3-deoxy-D-gluconate + H2O (R05606, EC 4.2.1.8). Catalysed by mannonate dehydratase: CUJ91_19845.
(4) 2-Dehydro-3-deoxy-D-gluconate <=> 2-Dehydro-3-deoxy-6-phospho-D-gluconate. ATP + 2-Dehydro-3-deoxy-D-gluconate <=> ADP + 2-Dehydro-3-deoxy-6-phospho-D-gluconate (R01541, EC 2.7.1.45). Catalysed by 2-dehydro-3-deoxygluconokinase: CUJ91_08215, CUJ91_09505.
(5) 2-Dehydro-3-deoxy-6-phospho-D-gluconate <=> Pyruvate + D-Glyceraldehyde 3-phosphate. Reaction R05605 (CUJ91_15225), as in step 4 of reaction sequence 44.

Reaction sequence 90
(1) Sulfate <=> Adenylyl sulfate. ATP + Sulfate <=> Diphosphate + Adenylyl sulfate (R00529, EC 2.7.7.4). Catalysed by sulfate adenylyltransferase subunit 1: CUJ91_03840; sulfate adenylyltransferase subunit 2: CUJ91_03835.
(2) Adenylyl sulfate <=> 3'-Phosphoadenylyl sulfate. ATP + Adenylyl sulfate <=> ADP + 3'-Phosphoadenylyl sulfate (R00509, EC 2.7.1.25). Catalysed by adenylylsulfate kinase: cysC (CUJ91_03305).
(3) 3'-Phosphoadenylyl sulfate <=> Sulfite. Thioredoxin + 3'-Phosphoadenylyl sulfate <=> Thioredoxin disulfide + Sulfite + Adenosine 3',5'-bisphosphate (R02021, EC 1.8.4.8). Catalysed by phosphoadenosine phosphosulfate reductase: CUJ91_03830.
(4) Sulfite <=> Hydrogen sulfide. Hydrogen sulfide + 3 NADP+ + 3 H2O <=> Sulfite + 3 NADPH + 3 H+ (R00858, EC 1.8.1.2). Catalysed by sulfite reductase (NADPH) hemoprotein beta-component: CUJ91_03820.

Reaction sequence 91 (genes listed for only part of it)
(1) D-Galacturonate <=> D-Tagaturonate. Reaction R01983. No gene is listed for this step.
(2) D-Tagaturonate <=> D-Altronate. D-Altronate + NAD+ <=> D-Tagaturonate + NADH + H+ (R02555, EC 1.1.1.58). Catalysed by tagaturonate reductase: CUJ91_20555.
(3) D-Altronate <=> 2-Dehydro-3-deoxy-D-gluconate. D-Altronate <=> 2-Dehydro-3-deoxy-D-gluconate + H2O (R01540, EC 4.2.1.7). Catalysed by altronate dehydratase large subunit: CUJ91_30395.
(4) 2-Dehydro-3-deoxy-D-gluconate <=> 2-Dehydro-3-deoxy-6-phospho-D-gluconate. Reaction R01541 (CUJ91_08215, CUJ91_09505), as in step 4 of reaction sequence 89.
(5) 2-Dehydro-3-deoxy-6-phospho-D-gluconate <=> Pyruvate + D-Glyceraldehyde 3-phosphate. Reaction R05605 (CUJ91_15225), as in step 4 of reaction sequence 44.

Reaction sequence 92 (genes listed for only part of it)
(1) Acetyl-CoA <=> Acetoacetyl-CoA. Reaction R00238 (CUJ91_01295, CUJ91_08195, CUJ91_08220, CUJ91_08615, CUJ91_09895, CUJ91_21010, CUJ91_02270), as in step 28 of reaction sequence 2.
(2) Acetoacetyl-CoA + Acetyl-CoA <=> (S)-3-Hydroxy-3-methylglutaryl-CoA. Reaction R01978. No gene is listed for this step.
(3) (S)-3-Hydroxy-3-methylglutaryl-CoA <=> Acetoacetate + Acetyl-CoA. Reaction R01360 (CUJ91_01210, CUJ91_02965, CUJ91_07440, CUJ91_23675, CUJ91_30160), as in step 8 of reaction sequence 83.
(4) Acetoacetate <=> (R)-3-Hydroxybutanoate. (R)-3-Hydroxybutanoate + NAD+ <=> Acetoacetate + NADH + H+ (R01361, EC 1.1.1.30). Catalysed by 3-hydroxybutyrate dehydrogenase: CUJ91_06155, CUJ91_30710.
(5) From the product of step 3: Acetoacetate <=> Acetone. Acetoacetate <=> Acetone + CO2 (R01366, EC 4.1.1.4). Catalysed by acetoacetate decarboxylase: CUJ91_30705.

Reaction sequence 93 (genes listed for only part of it)
(1) L-Methionine <=> S-Adenosyl-L-methionine. Reaction R00177 (CUJ91_00820), as in step 1 of reaction sequence 78.
(2) S-Adenosyl-L-methionine <=> S-Adenosyl-L-homocysteine. S-Adenosyl-L-methionine + DNA cytosine <=> S-Adenosyl-L-homocysteine + 5-Methylcytosine in DNA (R04858, EC 2.1.1.37). Catalysed by DNA (cytosine-5)-methyltransferase 1: CUJ91_04590.
(3) S-Adenosyl-L-homocysteine <=> L-Homocysteine. S-Adenosyl-L-homocysteine + H2O <=> Adenosine + L-Homocysteine (R00192, EC 3.13.2.1). Catalysed by adenosylhomocysteinase: CUJ91_17030.
(4) L-Serine + L-Homocysteine <=> L-Cystathionine. Reaction R01290. No gene is listed for this step.

Reaction sequence 94 (genes listed for only part of it)
(1) Tetrahydrofolate <=> 5,10-Methylenetetrahydrofolate. Reaction R00945 (glyA), as in step 4 of reaction sequence 19.
(2) 5,10-Methylenetetrahydrofolate <=> 5,10-Methenyltetrahydrofolate. 5,10-Methylenetetrahydrofolate + NADP+ <=> 5,10-Methenyltetrahydrofolate + NADPH (R01220, EC 1.5.1.5). Catalysed by methylenetetrahydrofolate dehydrogenase (NADP+) / methenyltetrahydrofolate cyclohydrolase: CUJ91_11710.
(3) 5,10-Methenyltetrahydrofolate <=> 10-Formyltetrahydrofolate. 5,10-Methenyltetrahydrofolate + H2O <=> 10-Formyltetrahydrofolate + H+ (R01655, EC 3.5.4.9). Catalysed by methylenetetrahydrofolate dehydrogenase (NADP+) / methenyltetrahydrofolate cyclohydrolase: CUJ91_11710.
(4) 10-Formyltetrahydrofolate <=> Tetrahydrofolate. Reaction R00943. No gene is listed for this step.

Reaction sequence 95 (genes listed for only part of it)
(1) Pyruvate <=> (R)-2-Methylmalate. Reaction R07399. No gene is listed for this step.
(2) (R)-2-Methylmalate <=> 2-Methylmaleate. (R)-2-Methylmalate <=> 2-Methylmaleate + H2O (R03896, EC 4.2.1.35). Catalysed by 3-isopropylmalate/(R)-2-methylmalate dehydratase large subunit: leuC, CUJ91_12220; 3-isopropylmalate/(R)-2-methylmalate dehydratase small subunit: leuD.
(3) 2-Methylmaleate <=> D-erythro-3-Methylmalate. 2-Methylmaleate + H2O <=> D-erythro-3-Methylmalate (R03898, EC 4.2.1.35). Catalysed by 3-isopropylmalate/(R)-2-methylmalate dehydratase large subunit: leuC, CUJ91_12220; 3-isopropylmalate/(R)-2-methylmalate dehydratase small subunit: leuD.
(4) D-erythro-3-Methylmalate <=> 2-Oxobutanoate. 2-Oxobutanoate + CO2 + NADH + H+ <=> D-erythro-3-Methylmalate + NAD+ (R00994, EC 1.1.1.85). Catalysed by 3-isopropylmalate dehydrogenase: leuB.

Reaction sequence 96 (genes listed for only part of it)
(1) UDP-glucose <=> UDP-glucuronate. Reaction R00286 (CUJ91_13400), as in step 2 of reaction sequence 88.
(2) UDP-glucuronate <=> UDP-L-Ara4O. Reaction R07658. No gene is listed for this step.
(3) UDP-L-Ara4O <=> UDP-L-Ara4N. Reaction R07659. No gene is listed for this step.
(4) UDP-L-Ara4N <=> UDP-L-Ara4FN. Reaction R07660. No gene is listed for this step.
(5) UDP-L-Ara4FN <=> Undecaprenyl phosphate alpha-L-Ara4FN. UDP-L-Ara4FN + di-trans,poly-cis-Undecaprenyl phosphate <=> Undecaprenyl phosphate alpha-L-Ara4FN + UDP (R07661, EC 2.4.2.53). Catalysed by undecaprenyl-phosphate 4-deoxy-4-formamido-L-arabinose transferase: CUJ91_07970.
(6) Undecaprenyl phosphate alpha-L-Ara4FN <=> Undecaprenyl phosphate alpha-L-Ara4N. Undecaprenyl phosphate alpha-L-Ara4FN + H2O <=> Undecaprenyl phosphate alpha-L-Ara4N + Formate (R07662, EC 3.5.1.-). Catalysed by undecaprenyl phosphate-alpha-L-ara4FN deformylase: CUJ91_07955.

Reaction sequence 97 (genes listed for only part of it)
(1) 5-(2-Hydroxyethyl)-4-methylthiazole <=> 4-Methyl-5-(2-phosphooxyethyl)thiazole. Reaction R04448. No gene is listed for this step.
(2) New starting compound: 4-Amino-5-hydroxymethyl-2-methylpyrimidine <=> 4-Amino-2-methyl-5-(phosphooxymethyl)pyrimidine. ATP + 4-Amino-5-hydroxymethyl-2-methylpyrimidine <=> ADP + 4-Amino-2-methyl-5-(phosphooxymethyl)pyrimidine (R03471, EC 2.7.1.49). Catalysed by hydroxymethylpyrimidine/phosphomethylpyrimidine kinase: CUJ91_03315, thiD.
(3) 4-Amino-2-methyl-5-(phosphooxymethyl)pyrimidine <=> 4-Amino-5-hydroxymethyl-2-methylpyrimidine diphosphate. Reaction R04509 (CUJ91_03315, thiD), as in step 7 of reaction sequence 84.
(4) 4-Amino-5-hydroxymethyl-2-methylpyrimidine diphosphate + 4-Methyl-5-(2-phosphooxyethyl)thiazole <=> Thiamin monophosphate. 4-Amino-5-hydroxymethyl-2-methylpyrimidine diphosphate + 4-Methyl-5-(2-phosphooxyethyl)thiazole <=> Diphosphate + Thiamin monophosphate (R03223, EC 2.5.1.3). Catalysed by thiamine-phosphate pyrophosphorylase: CUJ91_16245.

Reaction sequence 98 (genes listed for only part of it)
(1) Dimethylallyl diphosphate + Isopentenyl diphosphate <=> Geranyl diphosphate. Dimethylallyl diphosphate + Isopentenyl diphosphate <=> Diphosphate + Geranyl diphosphate (R01658, EC 2.5.1.1). Catalysed by farnesyl diphosphate synthase: CUJ91_31035.
(2) Geranyl diphosphate + Isopentenyl diphosphate <=> trans,trans-Farnesyl diphosphate. Geranyl diphosphate + Isopentenyl diphosphate <=> Diphosphate + trans,trans-Farnesyl diphosphate (R02003, EC 2.5.1.10). Catalysed by farnesyl diphosphate synthase: CUJ91_31035.
(3) trans,trans-Farnesyl diphosphate + Isopentenyl diphosphate <=> Geranylgeranyl diphosphate. Reaction R02061. No gene is listed for this step.

Reaction sequence 99 (genes listed for only part of it)
(1) D-Galactose <=> alpha-D-Galactose (R10619, EC 5.1.3.3). Catalysed by aldose 1-epimerase: CUJ91_15385, CUJ91_18750, CUJ91_23410.
(2) alpha-D-Galactose <=> alpha-D-Galactose 1-phosphate. Reaction R01092. No gene is listed for this step.
(3) alpha-D-Galactose 1-phosphate + UDP-glucose <=> UDP-alpha-D-galactose + D-Glucose 1-phosphate. Reaction R00955. No gene is listed for this step.
(4) UDP-alpha-D-galactose <=> UDP-glucose. UDP-glucose <=> UDP-alpha-D-galactose (R00291, EC 5.1.3.2). Catalysed by UDP-glucose 4-epimerase: galE (CUJ91_03635), galE (CUJ91_33710).

Reaction sequence 100
(1) Starch <=> D-Glucose 1-phosphate. Starch + Orthophosphate <=> Amylose + D-Glucose 1-phosphate (R02111, EC 2.4.1.1). Catalysed by glycogen phosphorylase: CUJ91_19690, CUJ91_25245; 4-alpha-glucanotransferase: malQ (CUJ91_30860).
(2) D-Glucose 1-phosphate <=> D-Glucose 6-phosphate (R08639, EC 5.4.2.2). Catalysed by phosphomannomutase / phosphoglucomutase: CUJ91_03655.

Reaction sequence 101 (genes listed for only part of it)
(1) Sedoheptulose 7-phosphate <=> D-glycero-alpha-D-manno-Heptose 7-phosphate (R09769, EC 5.3.1.28). Catalysed by D-sedoheptulose 7-phosphate isomerase: CUJ91_01030.
(2) D-glycero-alpha-D-manno-Heptose 7-phosphate <=> D-glycero-alpha-D-manno-Heptose 1,7-bisphosphate. Reaction R09770. No gene is listed for this step.
(3) D-glycero-alpha-D-manno-Heptose 1,7-bisphosphate <=> D-glycero-alpha-D-manno-Heptose 1-phosphate. D-glycero-alpha-D-manno-Heptose 1,7-bisphosphate + H2O <=> D-glycero-alpha-D-manno-Heptose 1-phosphate + Orthophosphate (R09771, EC 3.1.3.83). Catalysed by D-glycero-D-manno-heptose 1,7-bisphosphate phosphatase: CUJ91_02370, CUJ91_20280.
(4) D-glycero-alpha-D-manno-Heptose 1-phosphate <=> GDP-D-glycero-alpha-D-manno-heptose. Reaction R09772. No gene is listed for this step.

Reaction sequence 102 (genes listed for only part of it)
(1) S,S-Dimethyl-beta-propiothetin <=> 3-(Methylthio)propanoate. Reaction R10333. No gene is listed for this step.
(2) 3-(Methylthio)propanoate <=> 3-(Methylthio)propanoyl-CoA. ATP + 3-(Methylthio)propanoate + CoA <=> AMP + Diphosphate + 3-(Methylthio)propanoyl-CoA (R10820, EC 6.2.1.44). Catalysed by 3-(methylthio)propionyl---CoA ligase: CUJ91_08605, CUJ91_21040.
(3) 3-(Methylthio)propanoyl-CoA <=> 3-(Methylthio)acryloyl-CoA. 3-(Methylthio)propanoyl-CoA + Acceptor <=> 3-(Methylthio)acryloyl-CoA + Reduced acceptor (R11130, EC 1.3.99.41). Catalysed by 3-(methylsulfanyl)propanoyl-CoA dehydrogenase: CUJ91_02260, CUJ91_13330.
(4) 3-(Methylthio)acryloyl-CoA <=> Methanethiol + Acetaldehyde. Reaction R10936. No gene is listed for this step.

Further reactions
  3-Oxopropanoate <=> 3-Hydroxypropanoate. 3-Hydroxypropanoate + NADP+ <=> 3-Oxopropanoate + NADPH + H+ (R09289, EC 1.1.1.-). Catalysed by 3-hydroxypropanoate dehydrogenase: CUJ91_26095; 3-hydroxy acid dehydrogenase / malonic semialdehyde reductase: CUJ91_02770.
  3-Hydroxypropionyl-CoA <=> Propenoyl-CoA. 3-Hydroxypropionyl-CoA <=> Propenoyl-CoA + H2O (R03045, EC 4.2.1.17). Catalysed by enoyl-CoA hydratase: CUJ91_15825.
  3-Methylfumaryl-CoA <=> (3S)-Citramalyl-CoA. 3-Methylfumaryl-CoA + H2O <=> (3S)-Citramalyl-CoA (R09282, EC 4.2.1.153). Catalysed by 3-methylfumaryl-CoA hydratase: CUJ91_18845.
  trans,trans-Farnesyl diphosphate <=> Presqualene diphosphate. 2 trans,trans-Farnesyl diphosphate <=> Diphosphate + Presqualene diphosphate (R00702, EC 2.5.1.21). Catalysed by farnesyl-diphosphate farnesyltransferase: CUJ91_29080.
  Presqualene diphosphate <=> Squalene. Presqualene diphosphate + NADPH + H+ <=> Diphosphate + Squalene + NADP+ (R02872, EC 2.5.1.21). Catalysed by farnesyl-diphosphate farnesyltransferase: CUJ91_29080.
  2-Hydroxymuconate <=> gamma-Oxalocrotonate (R03966, EC 5.3.2.6). Catalysed by 4-oxalocrotonate tautomerase: CUJ91_25775, CUJ91_27925, CUJ91_29495.
  2-Hydroxy-5-methyl-cis,cis-muconate <=> 2-Oxo-5-methyl-cis-muconate (R05389, EC 5.3.2.6). Catalysed by 4-oxalocrotonate tautomerase: CUJ91_25775, CUJ91_27925, CUJ91_29495.
  3-Oxo-OPC8-CoA <=> OPC6-CoA. OPC6-CoA + Acetyl-CoA <=> CoA + 3-Oxo-OPC8-CoA (R07891, EC 2.3.1.16). Catalysed by acetyl-CoA acyltransferase: CUJ91_08615, CUJ91_02270.
  3-Oxo-OPC6-CoA <=> OPC4-CoA. OPC4-CoA + Acetyl-CoA <=> CoA + 3-Oxo-OPC6-CoA (R07895, EC 2.3.1.16). Catalysed by acetyl-CoA acyltransferase: CUJ91_08615, CUJ91_02270.
  3-Oxo-OPC4-CoA <=> (+)-7-Isojasmonic acid CoA. (+)-7-Isojasmonic acid CoA + Acetyl-CoA <=> CoA + 3-Oxo-OPC4-CoA (R07899, EC 2.3.1.16). Catalysed by acetyl-CoA acyltransferase: CUJ91_08615, CUJ91_02270.
  Acetoacetyl-CoA <=> (R)-3-Hydroxybutanoyl-CoA. (R)-3-Hydroxybutanoyl-CoA + NADP+ <=> Acetoacetyl-CoA + NADPH + H+ (R01977, EC 1.1.1.36). Catalysed by acetoacetyl-CoA reductase: CUJ91_08200, CUJ91_32090.
  2-Oxoglutarate <=> L-Glutamate. L-Glutamate + NADP+ + H2O <=> 2-Oxoglutarate + Ammonia + NADPH + H+ (R00248, EC 1.4.1.13, 1.4.1.3). Catalysed by glutamate dehydrogenase (NAD(P)+): CUJ91_15200; glutamate synthase (NADPH) large chain: CUJ91_16345; glutamate synthase (NADPH) small chain: gltD (CUJ91_16340).
  Geranylgeranyl diphosphate <=> Prephytoene diphosphate. 2 Geranylgeranyl diphosphate <=> Diphosphate + Prephytoene diphosphate (R02065, EC 2.5.1.32). Catalysed by 15-cis-phytoene synthase: CUJ91_08375.
  Prephytoene diphosphate <=> 15-cis-Phytoene. Prephytoene diphosphate <=> Diphosphate + 15-cis-Phytoene (R04218, EC 2.5.1.32). Catalysed by 15-cis-phytoene synthase: CUJ91_08375.
  trans-Anhydromevalonate 5-phosphate <=> Isopentenyl phosphate. trans-Anhydromevalonate 5-phosphate <=> Isopentenyl phosphate + CO2 (R12895, EC 4.1.1.126). Catalysed by flavin prenyltransferase: CUJ91_16005, CUJ91_26310, CUJ91_26695.
  Phosphoenolpyruvate <=> Pyruvate. ATP + Pyruvate <=> ADP + Phosphoenolpyruvate (R00200, EC 2.7.1.40). Catalysed by pyruvate kinase: pyk (CUJ91_14785).
  5-Oxopentanoate <=> Glutarate. 5-Oxopentanoate + NAD+ + H2O <=> Glutarate + NADH + H+ (R02401, EC 1.2.1.20). Catalysed by succinate-semialdehyde dehydrogenase / glutarate-semialdehyde dehydrogenase: CUJ91_09230, gabD, CUJ91_27370.
  Glutarate <=> Glutaryl-CoA. Glutarate + Succinyl-CoA <=> Glutaryl-CoA + Succinate (R13035, EC 2.8.3.-). Catalysed by glutaryl-CoA transferase: CUJ91_12565.
  Glutaryl-CoA <=> Crotonoyl-CoA. Glutaryl-CoA + Electron-transferring flavoprotein <=> Crotonoyl-CoA + Reduced electron-transferring flavoprotein + CO2 (R02488, EC 1.3.8.6). Catalysed by glutaryl-CoA dehydrogenase: CUJ91_02830.
  L-Lysine <=> D-Lysine (R00460, EC 5.1.1.10). Catalysed by amino-acid racemase: CUJ91_11730.
  D-Lysine <=> 6-Amino-2-oxohexanoate (R13034). Catalysed by D-lysine oxidase: CUJ91_21595, CUJ91_27530.
  Delta1-Piperideine-2-carboxylate <=> L-Pipecolate. L-Pipecolate + NADP+ <=> Delta1-Piperideine-2-carboxylate + NADPH + H+ (R02203, EC 1.5.1.1). Catalysed by 1-piperideine-2-carboxylate/1-pyrroline-2-carboxylate reductase [NAD(P)H]: CUJ91_25630, CUJ91_31175.
  L-2-Aminoadipate 6-semialdehyde <=> L-2-Aminoadipate (R13037). Catalysed by L-aminoadipate-semialdehyde dehydrogenase: CUJ91_18640.
  L-2-Aminoadipate <=> 2-Oxoadipate. L-2-Aminoadipate + 2-Oxoglutarate <=> 2-Oxoadipate + L-Glutamate (R01939, EC 2.6.1.39). Catalysed by 2-aminoadipate transaminase: CUJ91_04940, CUJ91_18650.
  D-Glycerate <=> 2-Phospho-D-glycerate. D-Glycerate + ATP <=> 2-Phospho-D-glycerate + ADP (R08572, EC 2.7.1.165). Catalysed by glycerate 2-kinase: CUJ91_08415.
  Uridine <=> alpha-D-Ribose 1-phosphate. Uridine + Orthophosphate <=> Uracil + alpha-D-Ribose 1-phosphate (R01876, EC 2.4.2.2). Catalysed by purine/pyrimidine-nucleoside phosphorylase: CUJ91_18540.
  D-Ribulose 1-phosphate <=> Glycerone phosphate. D-Ribulose 1-phosphate <=> Glycerone phosphate + Glycolaldehyde (R12696, EC 4.1.2.17). Catalysed by L-fuculose-phosphate aldolase: CUJ91_26240.
  Demethylmenaquinol <=> Menaquinol. Demethylmenaquinol + S-Adenosyl-L-methionine <=> Menaquinol + S-Adenosyl-L-homocysteine (R09736, EC 2.1.1.163). Catalysed by demethylmenaquinone methyltransferase / 2-methoxy-6-polyprenyl-1,4-benzoquinol methylase: CUJ91_02200.
  Xylitol <=> D-Xylulose. Xylitol + NAD+ <=> D-Xylulose + NADH + H+ (R01896, EC 1.1.1.9). Catalysed by D-xylulose reductase: CUJ91_28825, CUJ91_31810.
  D-Xylulose <=> D-Xylulose 5-phosphate. ATP + D-Xylulose <=> ADP + D-Xylulose 5-phosphate (R01639, EC 2.7.1.17). Catalysed by xylulokinase: xylB (CUJ91_14600), CUJ91_14665, xylB (CUJ91_28840), xylB (CUJ91_31815).
  L-Galactose <=> L-Galactono-1,4-lactone. L-Galactose + NAD+ <=> L-Galactono-1,4-lactone + NADH + H+ (R07675, EC 1.1.1.122). Catalysed by D-threo-aldose 1-dehydrogenase: CUJ91_30400.
  Pyruvate <=> L-Alanine. L-Alanine + 2-Oxoglutarate <=> Pyruvate + L-Glutamate (R00258, EC 2.6.1.2). Catalysed by alanine-synthesizing transaminase: CUJ91_07995.
  CO2 <=> Formylmethanofuran. Formylmethanofuran + 2 Oxidized ferredoxin + H2O <=> Methanofuran + 2 Reduced ferredoxin + CO2 + 2 H+ (R03015, EC 1.2.7.12). Catalysed by formylmethanofuran dehydrogenase subunit A: CUJ91_21375; formylmethanofuran dehydrogenase subunit B: CUJ91_21380; formylmethanofuran dehydrogenase subunit C: CUJ91_21365.
  Formylmethanofuran <=> 5-Formyl-5,6,7,8-tetrahydromethanopterin. Formylmethanofuran + 5,6,7,8-Tetrahydromethanopterin <=> Methanofuran + 5-Formyl-5,6,7,8-tetrahydromethanopterin (R03390, EC 2.3.1.101). Catalysed by formylmethanofuran--tetrahydromethanopterin N-formyltransferase: fhcD (CUJ91_21370).
  5-Formyl-5,6,7,8-tetrahydromethanopterin <=> 5,10-Methenyltetrahydromethanopterin. 5,10-Methenyltetrahydromethanopterin + H2O <=> 5-Formyl-5,6,7,8-tetrahydromethanopterin + H+ (R03464, EC 3.5.4.27). Catalysed by methenyltetrahydromethanopterin cyclohydrolase: CUJ91_21500.
  N-Acetyl-L-citrulline <=> L-Citrulline. N-Acetyl-L-citrulline + H2O <=> Acetate + L-Citrulline (R09107, EC 3.5.1.16). Catalysed by acetylornithine deacetylase: argE.
  Anthraniloyl-CoA <=> 2-Methylquinolin-4-ol. Anthraniloyl-CoA + 2 Malonyl-CoA <=> 2-Methylquinolin-4-ol + 3 CO2 + 3 CoA (R12049, EC 2.3.1.-). Catalysed by acyl carrier protein: CUJ91_12995, CUJ91_13705, CUJ91_13710.
  Indoleglycerol phosphate <=> Indole. Indoleglycerol phosphate <=> Indole + D-Glyceraldehyde 3-phosphate (R02340, EC 4.2.1.20). Catalysed by tryptophan synthase alpha chain: CUJ91_30800; tryptophan synthase beta chain: trpB.
  Acetate <=> Acetyl-CoA. ATP + Acetate + CoA <=> AMP + Diphosphate + Acetyl-CoA (R00235, EC 6.2.1.1). Catalysed by acetyl-CoA synthetase: acs (CUJ91_06270), CUJ91_22070.
  2-Amino-3-carboxymuconate semialdehyde <=> 2-Aminomuconate semialdehyde. 2-Amino-3-carboxymuconate semialdehyde <=> 2-Aminomuconate semialdehyde + CO2 (R04323, EC 4.1.1.45). Catalysed by aminocarboxymuconate-semialdehyde decarboxylase: CUJ91_32325.
  5,10-Methylenetetrahydrofolate <=> 5-Methyltetrahydrofolate. 5-Methyltetrahydrofolate + NAD+ <=> 5,10-Methylenetetrahydrofolate + NADH + H+ (R07168, EC 1.5.1.54). Catalysed by methylenetetrahydrofolate reductase (NADH): metF (CUJ91_17020).
  L-4-Hydroxyphenylglycine + L-Arginine + L-Serine <=> Nocardicin G. 5 ATP + 3 L-4-Hydroxyphenylglycine + L-Arginine + L-Serine + H2O <=> 5 AMP + 5 Diphosphate + Nocardicin G + L-4-Hydroxyphenylglycyl-L-arginine (R10880). Catalysed by MbtH protein: CUJ91_06305.
  Phosphoenolpyruvate <=> 3-Phosphonopyruvate (R00661, EC 5.4.2.9). Catalysed by phosphoenolpyruvate phosphomutase: aepX (CUJ91_19555).
  3-Phosphonopyruvate <=> Phosphonoacetaldehyde. 3-Phosphonopyruvate <=> Phosphonoacetaldehyde + CO2 (R04053, EC 4.1.1.82). Catalysed by phosphonopyruvate decarboxylase: aepY (CUJ91_19560).
  Thiamin monophosphate <=> Thiamine. Thiamin monophosphate + H2O <=> Thiamine + Orthophosphate (R02135, EC 3.1.3.100). Catalysed by ribosome biogenesis GTPase / thiamine phosphate phosphatase: rsgA (CUJ91_13265).
  2-trans,6-trans-Farnesal <=> Farnesoic acid. 2-trans,6-trans-Farnesal + NAD+ + H2O <=> Farnesoic acid + NADH + H+ (R08146, EC 1.2.1.3). Catalysed by aldehyde dehydrogenase (NAD+): CUJ91_04375, CUJ91_09170, CUJ91_09680, CUJ91_19215, CUJ91_19455, CUJ91_19750, CUJ91_31550.
  Nicotinate <=> 6-Hydroxynicotinate. Nicotinate + H2O + 2 Ferricytochrome <=> 6-Hydroxynicotinate + 2 Ferrocytochrome + 2 H+ (R09473, EC 1.17.2.1). Catalysed by nicotinate dehydrogenase subunit A: CUJ91_28150, CUJ91_32350; nicotinate dehydrogenase subunit B: CUJ91_28145, CUJ91_32355.
  L-Threonine <=> 2-Oxobutanoate. L-Threonine <=> 2-Oxobutanoate + Ammonia (R00996, EC 4.3.1.19). Catalysed by threonine dehydratase: ilvA, CUJ91_08320, CUJ91_28305.
  S-Adenosyl-L-homocysteine <=> S-Ribosyl-L-homocysteine. S-Adenosyl-L-homocysteine + H2O <=> S-Ribosyl-L-homocysteine + Adenine (R00194, EC 3.2.2.9). Catalysed by adenosylhomocysteine nucleosidase: CUJ91_12435.
  7,8-Dihydroneopterin 3'-triphosphate <=> 6-Pyruvoyltetrahydropterin. 7,8-Dihydroneopterin 3'-triphosphate <=> 6-Pyruvoyltetrahydropterin + Triphosphate (R04286, EC 4.2.3.12). Catalysed by 6-pyruvoyltetrahydropterin/6-carboxytetrahydropterin synthase: queD.
  L-Serine <=> O-Acetyl-L-serine. L-Serine + Acetyl-CoA <=> O-Acetyl-L-serine + CoA (R00586, EC 2.3.1.30). Catalysed by serine O-acetyltransferase: cysE (CUJ91_11295), CUJ91_28390.
  Tyramine <=> gamma-Glutamyltyramine. ATP + Tyramine + L-Glutamate <=> ADP + Orthophosphate + gamma-Glutamyltyramine (R10902, EC 6.3.4.24). Catalysed by tyramine---L-glutamate ligase: CUJ91_21390.
  [5-(Aminomethyl)furan-3-yl]methyl diphosphate + gamma-Glutamyltyramine <=> (4-{4-[2-(gamma-L-Glutamylamino)ethyl]phenoxymethyl}furan-2-yl)methanamine. [5-(Aminomethyl)furan-3-yl]methyl diphosphate + gamma-Glutamyltyramine <=> (4-{4-[2-(gamma-L-Glutamylamino)ethyl]phenoxymethyl}furan-2-yl)methanamine + Diphosphate (R11040, EC 2.5.1.131). Catalysed by (4-(4-[2-(gamma-L-glutamylamino)ethyl]phenoxymethyl)furan-2-yl)methanamine synthase: CUJ91_21395.
  Ammonia <=> L-Glutamine. ATP + L-Glutamate + Ammonia <=> ADP + Orthophosphate + L-Glutamine (R00253, EC 6.3.1.2). Catalysed by glutamine synthetase: CUJ91_08995, glnA (CUJ91_11765).
  (2R)-3-Sulfolactate <=> 3-Sulfopyruvate. (2R)-3-Sulfolactate + NAD+ <=> 3-Sulfopyruvate + NADH + H+ (R07136, EC 1.1.1.37). Catalysed by malate dehydrogenase: CUJ91_30560.
  Propanoyl-CoA <=> Propenoyl-CoA. Electron-transferring flavoprotein + Propanoyl-CoA <=> Reduced electron-transferring flavoprotein + Propenoyl-CoA (R04432, EC 1.3.8.1). Catalysed by butyryl-CoA dehydrogenase: CUJ91_01285.
  3-Oxopropanoate <=> Acetyl-CoA. 3-Oxopropanoate + CoA + NAD+ <=> Acetyl-CoA + CO2 + NADH + H+ (R00705, EC 1.2.1.18, 1.2.1.27). Catalysed by malonate-semialdehyde dehydrogenase (acetylating) / methylmalonate-semialdehyde dehydrogenase: mmsA (CUJ91_17895), mmsA (CUJ91_20175), mmsA (CUJ91_22075).
  3-Oxopropanoate <=> Acetyl-CoA. 3-Oxopropanoate + CoA + NADP+ <=> Acetyl-CoA + CO2 + NADPH + H+ (R00706, EC 1.2.1.18). Catalysed by malonate-semialdehyde dehydrogenase (acetylating) / methylmalonate-semialdehyde dehydrogenase: mmsA.
  Reduced FMN <=> FMN. Reduced FMN + NAD+ <=> FMN + NADH + H+ (R05705, EC 1.5.1.36). Catalysed by flavin reductase (NADH): hpaC (CUJ91_29455).
  Uracil <=> (Z)-3-Ureidoacrylate peracid. Uracil + Reduced FMN + Oxygen <=> (Z)-3-Ureidoacrylate peracid + FMN (R09936, EC 1.14.99.46). Catalysed by pyrimidine oxygenase: CUJ91_33805.
  3-Aminopropanal <=> beta-Alanine. 3-Aminopropanal + NAD+ + H2O <=> beta-Alanine + NADH + H+ (R00904, EC 1.2.1.3). Catalysed by aldehyde dehydrogenase (NAD+): CUJ91_04375, CUJ91_09170, CUJ91_09680, CUJ91_19215, CUJ91_19455, CUJ91_19750, CUJ91_31550.
  8-Amino-7-(carboxyamino)nonanoate <=> Dethiobiotin. 8-Amino-7-(carboxyamino)nonanoate + ATP <=> Dethiobiotin + ADP + Orthophosphate (R12934, EC 6.3.3.3). Catalysed by dethiobiotin synthetase: bioD.
  CDP-4-dehydro-6-deoxy-D-glucose <=> CDP-4-dehydro-3,6-dideoxy-D-glucose. CDP-4-dehydro-3,6-dideoxy-D-glucose + NAD+ + H2O <=> CDP-4-dehydro-6-deoxy-D-glucose + NADH + H+ (R03391, EC 1.17.1.1). Catalysed by CDP-4-dehydro-6-deoxyglucose reductase, E3: CUJ91_14085.
  CDP-4-dehydro-6-deoxy-D-glucose <=> CDP-4-dehydro-3,6-dideoxy-D-glucose. CDP-4-dehydro-3,6-dideoxy-D-glucose + NADP+ + H2O <=> CDP-4-dehydro-6-deoxy-D-glucose + NADPH + H+ (R03392, EC 1.17.1.1). Catalysed by CDP-4-dehydro-6-deoxyglucose reductase, E3: CUJ91_14085.
  L-Histidine <=> Hercynine. L-Histidine + 3 S-Adenosyl-L-methionine + H+ <=> Hercynine + 3 S-Adenosyl-L-homocysteine (R01169, EC 2.1.1.44). Catalysed by L-histidine Nalpha-methyltransferase: egtD (CUJ91_29930).
  1D-myo-Inositol 3-phosphate <=> myo-Inositol. 1D-myo-Inositol 3-phosphate + H2O <=> myo-Inositol + Orthophosphate (R01187, EC 3.1.3.25). Catalysed by myo-inositol-1(or 4)-monophosphatase: CUJ91_11305.
  L-Arginine <=> Agmatine. L-Arginine <=> Agmatine + CO2 (R00566, EC 4.1.1.19). Catalysed by arginine decarboxylase: CUJ91_04050.
  N4-Acetylaminobutanal <=> 4-Acetamidobutanoate. N4-Acetylaminobutanal + NAD+ + H2O <=> 4-Acetamidobutanoate + NADH + H+ (R05050, EC 1.2.1.3). Catalysed by aldehyde dehydrogenase (NAD+): CUJ91_04375, CUJ91_09170, CUJ91_09680, CUJ91_19215, CUJ91_19455, CUJ91_19750, CUJ91_31550.
  gamma-L-Glutamylputrescine <=> gamma-Glutamyl-gamma-aminobutyraldehyde. gamma-L-Glutamylputrescine + H2O + Oxygen <=> gamma-Glutamyl-gamma-aminobutyraldehyde + Ammonia + Hydrogen peroxide (R07415, EC 1.4.3.-). Catalysed by gamma-glutamylputrescine oxidase: CUJ91_06895, CUJ91_19735, CUJ91_27140.

The pathway described above: Metabolic pathways - Paraburkholderia graminis
KEGG pathway pgp01100
